One subsystem of m9-EX_glc_e:2.48-EX_glcn_e:2.48-EX_fru_e:0.44Context_Model (extrevaro/e-merlin), a genome-scale metabolic model of Pseudomonas putida KT2440: 41 reactions and 12 genes.
The model file names no subsystems; reactions are grouped by the subsystem or pathway that their identifiers have in BiGG, VMH, KEGG or MetaCyc, so a group may be only a fragment of its pathway.

1. Cisaconitat transport via diffusion extracellular to periplasm
   Cis-Aconitate [extracellular space] ⇌ Cis-Aconitate [periplasm]
   Genes: PP_1419 or PP_2058

2. L-arginine transport via diffusion (extracellular to periplasm)
   L-Arginine [extracellular space] ⇌ L-Arginine [periplasm]
   Genes: PP_1206

3. Calcium (Ca+2) transport via diffusion (extracellular to periplasm), EC 3.6.3.8
   Calcium [extracellular space] ⇌ Calcium [periplasm]

4. L-Cysteinylglycine transport via diffusion (extracellular to periplasm)
   Cys Gly C5H10N2O3S [extracellular space] ⇌ Cys Gly C5H10N2O3S [periplasm]
   Genes: PP_0883

5. Copper (Cu+2) transport via diffusion (extracellular to periplasm)
   Copper [extracellular space] ⇌ Copper [periplasm]

6. Iron (II) transport via diffusion (extracellular to periplasm)
   Fe2+ [extracellular space] ⇌ Fe2+ [periplasm]

7. D-fructose transport via diffusion (extracellular to periplasm)
   D-Fructose [extracellular space] ⇌ D-Fructose [periplasm]
   Genes: PP_1019 or PP_1445 or PP_3570

8. D-galacturonate transport via diffusion (extracellular to periplasm)
   D-Galacturonate [extracellular space] ⇌ D-Galacturonate [periplasm]
   Genes: PP_1173

9. D-gluconate transport via diffusion (extracellular to periplasm)
   D-Gluconate [extracellular space] ⇌ D-Gluconate [periplasm]
   Genes: PP_1173

10. D-glucuronat transport via diffusion (extracellular to periplasm)
   D-Glucuronate [extracellular space] ⇌ D-Glucuronate [periplasm]
   Genes: PP_1173

11. Glucose transport via diffusion (extracellular to periplasm)
   D-Glucose [extracellular space] ⇌ D-Glucose [periplasm]
   Genes: PP_1019 or PP_1445 or PP_3570

12. L-glutamine transport via diffusion (extracellular to periplasm)
   L-Glutamine [extracellular space] ⇌ L-Glutamine [periplasm]
   Genes: PP_0883

13. L-glutamate transport via diffusion (extracellular to periplasm)
   L-Glutamate [extracellular space] ⇌ L-Glutamate [periplasm]
   Genes: PP_0883

14. Glycerol transport via diffusion (extracellular to periplasm)
   Glycerol [extracellular space] ⇌ Glycerol [periplasm]
   Genes: PP_1019 or PP_1445

15. Glycine transport via diffusion (extracellular to periplasm)
   Glycine [extracellular space] ⇌ Glycine [periplasm]
   Genes: PP_0883

16. H2O transport via diffusion (extracellular to periplasm)
   H2O [extracellular space] ⇌ H2O [periplasm]
   Genes: PP_s0001

17. Hexanoate transport via diffusion (extracellular to periplasm)
   Hexanoate (n-C6:0) [extracellular space] → Hexanoate (n-C6:0) [periplasm]
   Genes: PP_1689

18. Proton transport via diffusion (extracellular to periplasm)
   H+ [extracellular space] ⇌ H+ [periplasm]

19. Citrate transport via diffusion extracellular to periplasm
   Isocitrate [extracellular space] ⇌ Isocitrate [periplasm]
   Genes: PP_1419 or PP_2058

20. Potassium transport via diffusion (extracellular to periplasm)
   Potassium [extracellular space] ⇌ Potassium [periplasm]

21. L-alanyl-L-glutamate transport via diffusion (extracellular to periplasm)
   L-alanine-L-glutamate [extracellular space] ⇌ L-alanine-L-glutamate [periplasm]
   Genes: PP_0883

22. L-lysine transport via diffusion (extracellular to periplasm)
   L-Lysine [extracellular space] ⇌ L-Lysine [periplasm]
   Genes: PP_1206

23. Magnesium (Mg+2) transport via diffusion (extracellular to periplasm)
   Magnesium [extracellular space] ⇌ Magnesium [periplasm]

24. Manganese (Mn+2) transport via diffusion (extracellular to periplasm)
   Manganese [extracellular space] ⇌ Manganese [periplasm]

25. Sodium transport via diffusion (extracellular to periplasm)
   Sodium [extracellular space] ⇌ Sodium [periplasm]

26. Ammonia transport via diffusion (extracellular to periplasm)
   Ammonium [extracellular space] ⇌ Ammonium [periplasm]

27. Nickel transport via diffusion (extracellular to periplasm)
   Nickel [extracellular space] ⇌ Nickel [periplasm]

28. Oxygen transport via diffusion (extracellular to periplasm)
   O2 [extracellular space] ⇌ O2 [periplasm]
   Genes: PP_s0001

29. Octanoate transport via diffusion (extracellular to periplasm)
   Octanoate (n-C8:0) [extracellular space] → Octanoate (n-C8:0) [periplasm]
   Genes: PP_1689

30. Phosphate transport via diffusion (extracellular to periplasm)
   Phosphate [extracellular space] ⇌ Phosphate [periplasm]
   Genes: PP_0037

31. L-Prolinylglycine transport via diffusion (extracellular to periplasm)
   L-Prolinylglycine [extracellular space] ⇌ L-Prolinylglycine [periplasm]
   Genes: PP_0883

32. Quinate transport via diffusion (extracellular to periplasm)
   Quinate [extracellular space] ⇌ Quinate [periplasm]
   Genes: PP_3570

33. Sulfate transport via diffusion (extracellular to periplasm)
   Sulfate [extracellular space] ⇌ Sulfate [periplasm]

34. L-tyrosine transport via diffusion (extracellular to periplasm)
   L-Tyrosine [extracellular space] ⇌ L-Tyrosine [periplasm]
   Genes: PP_3630

35. Zinc (Zn+2) transport via diffusion (extracellular to periplasm)
   Zinc [extracellular space] ⇌ Zinc [periplasm]

36. D-alanyl-D-alanine (DalaDala) transport via diffusion (extracellular to periplasm)
   D-Alanyl-D-alanine [extracellular space] ⇌ D-Alanyl-D-alanine [periplasm]
   Genes: PP_0883

37. Citrate transport via diffusion (extracellular to periplasm)
   Citrate [extracellular space] ⇌ Citrate [periplasm]
   Genes: PP_1419 or PP_2058

38. Chloride (Cl-1) transport via diffusion (extracellular to periplasm)
   Chloride [extracellular space] ⇌ Chloride [periplasm]

39. CO2 transport via diffusion (extracellular to periplasm)
   CO2 [extracellular space] ⇌ CO2 [periplasm]
   Genes: PP_s0001

40. Cobalt (Co+2) transport via diffusion (extracellular to periplasm)
   Co2+ [extracellular space] ⇌ Co2+ [periplasm]

41. Decanoate transport via diffusion (extracellular to periplasm)
   Decanoate (n-C10:0) [extracellular space] → Decanoate (n-C10:0) [periplasm]
   Genes: PP_1689

Subsystem: Transport, Outer Membrane Porin